mko_3212model (xinlia/BuildGEM): Folate biosynthesis
Organism: Methylomonas koyamae
4 reactions.
The model file names no subsystems; reactions are grouped by the subsystem or pathway that their identifiers have in BiGG, VMH, KEGG or MetaCyc, so a group may be only a fragment of its pathway.

1. 5,6,7,8-Tetrahydrofolate:NAD+ oxidoreductase, EC 1.5.1.3
   Folate + 2 H+ + 2 NADH => 2 NAD+ + 5,6,7,8-Tetrahydrofolate  (cytosol)
   KEGG R00937; MetaNetX MNXR104809

2. 5,6,7,8-Tetrahydrofolate:NADP+ oxidoreductase, EC 1.5.1.3
   Folate + 2 H+ + 2 NADPH => 2 NADP+ + 5,6,7,8-Tetrahydrofolate  (cytosol)
   KEGG R00940; MetaNetX MNXR104810

3. Dihydrofolate:NAD+ oxidoreductase, EC 1.5.1.3
   Folate + H+ + NADH => 7,8-Dihydrofolate + NAD+  (cytosol)
   KEGG R02235; MetaNetX MNXR97399

4. Formamidopyrimidine nucleoside triphosphate 7,8-8,9-dihydrolase Folate biosynthesis EC:3.5.4.16
   Formamidopyrimidine nucleoside triphosphate + H2O => 2,5-Diaminopyrimidine nucleoside triphosphate + Formate + 5 H+  (cytosol)
   KEGG R05046; MetaNetX MNXR138945